C_symbiosum (DriesClose/Validation-PaRMMoSaHN): type IV lipoteichoic acid biosynthesis (S. pneumoniae)
Organism: an organism or community that the file does not name
3 reactions and 1 gene.

reaction | equation | compartment | EC | gene rule | PMID
rxn00751_c0: ATP:choline phosphotransferase | ATP + Choline -> H+ + ADP + Phosphocholine | cytosol | 2.7.1.32 | NOEMGP_08630 | -
rxn01380_c0: CTP:choline-phosphate cytidylyltransferase | CTP + Phosphocholine <-> PPi + CDPcholine | cytosol | 2.7.7.15 | NOEMGP_08630 | -
rxn01885_c0: CTP:choline-phosphate cytidylyltransferase | CTP + 2-Trimethylaminoethylphosphonate <-> PPi + CMP-2-trimethylaminoethylphosphonate | cytosol | 2.7.7.15 | NOEMGP_08630 | -